Lactobacillus plantarum strain XJ25 (Tjmoutinho/Lactobacillus): superpathway of chorismate metabolism
Organism: Lactiplantibacillus plantarum
3 reactions and 2 genes.
The model file names no subsystems; reactions are grouped by the subsystem or pathway that their identifiers have in BiGG, VMH, KEGG or MetaCyc, so a group may be only a fragment of its pathway.

1. GTP 7,8-8,9-dihydrolase, EC 3.5.4.16
   H2O + GTP => Formate + H+ + 7,8-Dihydroneopterin 3'-triphosphate  (cytosol)
   Genes: 1590_._290_._peg_._538 or 1590_._290_._peg_._2771

2. 1,4-dihydroxy-2-naphthoate octaprenyltransferase, EC 2.5.1.74
   1-4-Dihydroxy-2-naphthoate + Farnesylfarnesylgeraniol => CO2 + PPi + 2-Demethylmenaquinol 8  (cytosol)

3. S-adenosylmethione:2-demthylmenaquinole methyltransferase (menaquinone 8), EC 2.1.1.163
   S-Adenosyl-L-methionine + 2-Demethylmenaquinol 8 => S-Adenosyl-homocysteine + H+ + Menaquinol 8  (cytosol)